One subsystem of The Consensus Genome-Scale Metabolic Model of Yeast (hongzhonglu/digital_cell_course), a genome-scale metabolic model of Saccharomyces cerevisiae S288C: 188 reactions (part 1 of 2).

- inositol-P-ceramide B' (C24) [Golgi] => 0.910264 inositol-P-ceramide backbone [Golgi] + 0.284483 C18:0 chain [cytoplasm] + 0.368644 C24:0 chain [cytoplasm]. inositol-P-ceramide B' (C24) [Golgi] SLIME rxn, no gene assigned. pseudo-reaction part of the SLIMEr formalism (PR #112); units in mg/gDWh
- 0.00808584 C16:0 chain + 0.0237302 C16:1 chain + 0.00226632 C18:0 chain + 0.00870664 C18:1 chain => lipid chain in the cytoplasm. lipid chain pseudoreaction, no gene assigned. pseudo-reaction part of the SLIMEr formalism (PR #112); units in mg/gDWh
- inositol-P-ceramide B' (C26) [Golgi] => 0.938317 inositol-P-ceramide backbone [Golgi] + 0.284483 C18:0 chain [cytoplasm] + 0.396698 C26:0 chain [cytoplasm]. inositol-P-ceramide B' (C26) [Golgi] SLIME rxn, no gene assigned. pseudo-reaction part of the SLIMEr formalism (PR #112); units in mg/gDWh
- inositol-P-ceramide C (C24) [Golgi] => 0.926263 inositol-P-ceramide backbone [Golgi] + 0.284483 C18:0 chain [cytoplasm] + 0.368644 C24:0 chain [cytoplasm]. inositol-P-ceramide C (C24) [Golgi] SLIME rxn, no gene assigned. pseudo-reaction part of the SLIMEr formalism (PR #112); units in mg/gDWh
- inositol-P-ceramide C (C26) [Golgi] => 0.954317 inositol-P-ceramide backbone [Golgi] + 0.284483 C18:0 chain [cytoplasm] + 0.396698 C26:0 chain [cytoplasm]. inositol-P-ceramide C (C26) [Golgi] SLIME rxn, no gene assigned. pseudo-reaction part of the SLIMEr formalism (PR #112); units in mg/gDWh
- inositol-P-ceramide A (C24) [Golgi] => 0.894264 inositol-P-ceramide backbone [Golgi] + 0.284483 C18:0 chain [cytoplasm] + 0.368644 C24:0 chain [cytoplasm]. inositol-P-ceramide A (C24) [Golgi] SLIME rxn, no gene assigned. pseudo-reaction part of the SLIMEr formalism (PR #112); units in mg/gDWh
- inositol-P-ceramide A (C26) [Golgi] => 0.922318 inositol-P-ceramide backbone [Golgi] + 0.284483 C18:0 chain [cytoplasm] + 0.396698 C26:0 chain [cytoplasm]. inositol-P-ceramide A (C26) [Golgi] SLIME rxn, no gene assigned. pseudo-reaction part of the SLIMEr formalism (PR #112); units in mg/gDWh
- inositol-P-ceramide B (C24) [Golgi] => 0.910264 inositol-P-ceramide backbone [Golgi] + 0.284483 C18:0 chain [cytoplasm] + 0.368644 C24:0 chain [cytoplasm]. inositol-P-ceramide B (C24) [Golgi] SLIME rxn, no gene assigned. pseudo-reaction part of the SLIMEr formalism (PR #112); units in mg/gDWh
- inositol-P-ceramide B (C26) [Golgi] => 0.938317 inositol-P-ceramide backbone [Golgi] + 0.284483 C18:0 chain [cytoplasm] + 0.396698 C26:0 chain [cytoplasm]. inositol-P-ceramide B (C26) [Golgi] SLIME rxn, no gene assigned. pseudo-reaction part of the SLIMEr formalism (PR #112); units in mg/gDWh
- inositol-P-ceramide D (C24) [Golgi] => 0.942262 inositol-P-ceramide backbone [Golgi] + 0.284483 C18:0 chain [cytoplasm] + 0.368644 C24:0 chain [cytoplasm]. inositol-P-ceramide D (C24) [Golgi] SLIME rxn, no gene assigned. pseudo-reaction part of the SLIMEr formalism (PR #112); units in mg/gDWh
- inositol-P-ceramide D (C26) [Golgi] => 0.970316 inositol-P-ceramide backbone [Golgi] + 0.284483 C18:0 chain [cytoplasm] + 0.396698 C26:0 chain [cytoplasm]. inositol-P-ceramide D (C26) [Golgi] SLIME rxn, no gene assigned. pseudo-reaction part of the SLIMEr formalism (PR #112); units in mg/gDWh
- inositol phosphomannosylinositol phosphoceramide A (C24) [Golgi] => 1.29853 inositol phosphomannosylinositol phosphoceramide backbone [Golgi] + 0.284483 C18:0 chain [cytoplasm] + 0.368644 C24:0 chain [cytoplasm]. inositol phosphomannosylinositol phosphoceramide A (C24) [Golgi] SLIME rxn, no gene assigned. pseudo-reaction part of the SLIMEr formalism (PR #112); units in mg/gDWh
- inositol phosphomannosylinositol phosphoceramide A (C26) [Golgi] => 1.32658 inositol phosphomannosylinositol phosphoceramide backbone [Golgi] + 0.284483 C18:0 chain [cytoplasm] + 0.396698 C26:0 chain [cytoplasm]. inositol phosphomannosylinositol phosphoceramide A (C26) [Golgi] SLIME rxn, no gene assigned. pseudo-reaction part of the SLIMEr formalism (PR #112); units in mg/gDWh
- inositol phosphomannosylinositol phosphoceramide B' (C24) [Golgi] => 1.31453 inositol phosphomannosylinositol phosphoceramide backbone [Golgi] + 0.284483 C18:0 chain [cytoplasm] + 0.368644 C24:0 chain [cytoplasm]. inositol phosphomannosylinositol phosphoceramide B' (C24) [Golgi] SLIME rxn, no gene assigned. pseudo-reaction part of the SLIMEr formalism (PR #112); units in mg/gDWh
- inositol phosphomannosylinositol phosphoceramide B' (C26) [Golgi] => 1.34258 inositol phosphomannosylinositol phosphoceramide backbone [Golgi] + 0.284483 C18:0 chain [cytoplasm] + 0.396698 C26:0 chain [cytoplasm]. inositol phosphomannosylinositol phosphoceramide B' (C26) [Golgi] SLIME rxn, no gene assigned. pseudo-reaction part of the SLIMEr formalism (PR #112); units in mg/gDWh
- inositol phosphomannosylinositol phosphoceramide B (C24) [Golgi] => 1.31453 inositol phosphomannosylinositol phosphoceramide backbone [Golgi] + 0.284483 C18:0 chain [cytoplasm] + 0.368644 C24:0 chain [cytoplasm]. inositol phosphomannosylinositol phosphoceramide B (C24) [Golgi] SLIME rxn, no gene assigned. pseudo-reaction part of the SLIMEr formalism (PR #112); units in mg/gDWh
- inositol phosphomannosylinositol phosphoceramide B (C26) [Golgi] => 1.34258 inositol phosphomannosylinositol phosphoceramide backbone [Golgi] + 0.284483 C18:0 chain [cytoplasm] + 0.396698 C26:0 chain [cytoplasm]. inositol phosphomannosylinositol phosphoceramide B (C26) [Golgi] SLIME rxn, no gene assigned. pseudo-reaction part of the SLIMEr formalism (PR #112); units in mg/gDWh
- inositol phosphomannosylinositol phosphoceramide C (C24) [Golgi] => 1.33053 inositol phosphomannosylinositol phosphoceramide backbone [Golgi] + 0.284483 C18:0 chain [cytoplasm] + 0.368644 C24:0 chain [cytoplasm]. inositol phosphomannosylinositol phosphoceramide C (C24) [Golgi] SLIME rxn, no gene assigned. pseudo-reaction part of the SLIMEr formalism (PR #112); units in mg/gDWh
- inositol phosphomannosylinositol phosphoceramide C (C26) [Golgi] => 1.35858 inositol phosphomannosylinositol phosphoceramide backbone [Golgi] + 0.284483 C18:0 chain [cytoplasm] + 0.396698 C26:0 chain [cytoplasm]. inositol phosphomannosylinositol phosphoceramide C (C26) [Golgi] SLIME rxn, no gene assigned. pseudo-reaction part of the SLIMEr formalism (PR #112); units in mg/gDWh
- inositol phosphomannosylinositol phosphoceramide D (C24) [Golgi] => 1.34653 inositol phosphomannosylinositol phosphoceramide backbone [Golgi] + 0.284483 C18:0 chain [cytoplasm] + 0.368644 C24:0 chain [cytoplasm]. inositol phosphomannosylinositol phosphoceramide D (C24) [Golgi] SLIME rxn, no gene assigned. pseudo-reaction part of the SLIMEr formalism (PR #112); units in mg/gDWh
- inositol phosphomannosylinositol phosphoceramide D (C26) [Golgi] => 1.37458 inositol phosphomannosylinositol phosphoceramide backbone [Golgi] + 0.284483 C18:0 chain [cytoplasm] + 0.396698 C26:0 chain [cytoplasm]. inositol phosphomannosylinositol phosphoceramide D (C26) [Golgi] SLIME rxn, no gene assigned. pseudo-reaction part of the SLIMEr formalism (PR #112); units in mg/gDWh
- mannosylinositol phosphorylceramide B' (C24) [Golgi] => 1.07241 mannosylinositol phosphorylceramide backbone [Golgi] + 0.284483 C18:0 chain [cytoplasm] + 0.368644 C24:0 chain [cytoplasm]. mannosylinositol phosphorylceramide B' (C24) [Golgi] SLIME rxn, no gene assigned. pseudo-reaction part of the SLIMEr formalism (PR #112); units in mg/gDWh
- mannosylinositol phosphorylceramide B' (C26) [Golgi] => 1.10046 mannosylinositol phosphorylceramide backbone [Golgi] + 0.284483 C18:0 chain [cytoplasm] + 0.396698 C26:0 chain [cytoplasm]. mannosylinositol phosphorylceramide B' (C26) [Golgi] SLIME rxn, no gene assigned. pseudo-reaction part of the SLIMEr formalism (PR #112); units in mg/gDWh
- mannosylinositol phosphorylceramide C (C24) [Golgi] => 1.08841 mannosylinositol phosphorylceramide backbone [Golgi] + 0.284483 C18:0 chain [cytoplasm] + 0.368644 C24:0 chain [cytoplasm]. mannosylinositol phosphorylceramide C (C24) [Golgi] SLIME rxn, no gene assigned. pseudo-reaction part of the SLIMEr formalism (PR #112); units in mg/gDWh
- mannosylinositol phosphorylceramide C (C26) [Golgi] => 1.11646 mannosylinositol phosphorylceramide backbone [Golgi] + 0.284483 C18:0 chain [cytoplasm] + 0.396698 C26:0 chain [cytoplasm]. mannosylinositol phosphorylceramide C (C26) [Golgi] SLIME rxn, no gene assigned. pseudo-reaction part of the SLIMEr formalism (PR #112); units in mg/gDWh
- mannosylinositol phosphorylceramide A (C24) [Golgi] => 1.05641 mannosylinositol phosphorylceramide backbone [Golgi] + 0.284483 C18:0 chain [cytoplasm] + 0.368644 C24:0 chain [cytoplasm]. mannosylinositol phosphorylceramide A (C24) [Golgi] SLIME rxn, no gene assigned. pseudo-reaction part of the SLIMEr formalism (PR #112); units in mg/gDWh
- mannosylinositol phosphorylceramide A (C26) [Golgi] => 1.08446 mannosylinositol phosphorylceramide backbone [Golgi] + 0.284483 C18:0 chain [cytoplasm] + 0.396698 C26:0 chain [cytoplasm]. mannosylinositol phosphorylceramide A (C26) [Golgi] SLIME rxn, no gene assigned. pseudo-reaction part of the SLIMEr formalism (PR #112); units in mg/gDWh
- mannosylinositol phosphorylceramide B (C24) [Golgi] => 1.07241 mannosylinositol phosphorylceramide backbone [Golgi] + 0.284483 C18:0 chain [cytoplasm] + 0.368644 C24:0 chain [cytoplasm]. mannosylinositol phosphorylceramide B (C24) [Golgi] SLIME rxn, no gene assigned. pseudo-reaction part of the SLIMEr formalism (PR #112); units in mg/gDWh
- mannosylinositol phosphorylceramide B (C26) [Golgi] => 1.10046 mannosylinositol phosphorylceramide backbone [Golgi] + 0.284483 C18:0 chain [cytoplasm] + 0.396698 C26:0 chain [cytoplasm]. mannosylinositol phosphorylceramide B (C26) [Golgi] SLIME rxn, no gene assigned. pseudo-reaction part of the SLIMEr formalism (PR #112); units in mg/gDWh
- mannosylinositol phosphorylceramide D (C24) [Golgi] => 1.1044 mannosylinositol phosphorylceramide backbone [Golgi] + 0.284483 C18:0 chain [cytoplasm] + 0.368644 C24:0 chain [cytoplasm]. mannosylinositol phosphorylceramide D (C24) [Golgi] SLIME rxn, no gene assigned. pseudo-reaction part of the SLIMEr formalism (PR #112); units in mg/gDWh
- mannosylinositol phosphorylceramide D (C26) [Golgi] => 1.13246 mannosylinositol phosphorylceramide backbone [Golgi] + 0.284483 C18:0 chain [cytoplasm] + 0.396698 C26:0 chain [cytoplasm]. mannosylinositol phosphorylceramide D (C26) [Golgi] SLIME rxn, no gene assigned. pseudo-reaction part of the SLIMEr formalism (PR #112); units in mg/gDWh
- 1-phosphatidyl-1D-myo-inositol (1-16:0, 2-16:1) => 0.809028 1-phosphatidyl-1D-myo-inositol backbone + 0.256429 C16:0 chain + 0.254413 C16:1 chain in the cytoplasm. 1-phosphatidyl-1D-myo-inositol (1-16:0, 2-16:1) [cytoplasm] SLIME rxn, no gene assigned. pseudo-reaction part of the SLIMEr formalism (PR #112); units in mg/gDWh
- 0.0069103 1-phosphatidyl-1D-myo-inositol backbone + 0.0265829 ergosterol + 0.0068058 ergosterol ester backbone + 0.0014801 fatty acid backbone + 0.0059508 phosphatidyl-L-serine backbone + 0.025783 phosphatidylcholine backbone + 0.0069293 phosphatidylethanolamine backbone + 0.0068571 triglyceride backbone => lipid backbone in the cytoplasm. lipid backbone pseudoreaction, no gene assigned. pseudo-reaction part of the SLIMEr formalism (PR #112); units in mg/gDWh
- 1-phosphatidyl-1D-myo-inositol (1-16:1, 2-16:1) => 0.807012 1-phosphatidyl-1D-myo-inositol backbone + 0.508826 C16:1 chain in the cytoplasm. 1-phosphatidyl-1D-myo-inositol (1-16:1, 2-16:1) [cytoplasm] SLIME rxn, no gene assigned. pseudo-reaction part of the SLIMEr formalism (PR #112); units in mg/gDWh
- 1-phosphatidyl-1D-myo-inositol (1-18:0, 2-16:1) => 0.837082 1-phosphatidyl-1D-myo-inositol backbone + 0.254413 C16:1 chain + 0.284483 C18:0 chain in the cytoplasm. 1-phosphatidyl-1D-myo-inositol (1-18:0, 2-16:1) [cytoplasm] SLIME rxn, no gene assigned. pseudo-reaction part of the SLIMEr formalism (PR #112); units in mg/gDWh
- 1-phosphatidyl-1D-myo-inositol (1-18:1, 2-16:1) => 0.835066 1-phosphatidyl-1D-myo-inositol backbone + 0.254413 C16:1 chain + 0.282467 C18:1 chain in the cytoplasm. 1-phosphatidyl-1D-myo-inositol (1-18:1, 2-16:1) [cytoplasm] SLIME rxn, no gene assigned. pseudo-reaction part of the SLIMEr formalism (PR #112); units in mg/gDWh
- 1-phosphatidyl-1D-myo-inositol (1-16:0, 2-18:1) => 0.837082 1-phosphatidyl-1D-myo-inositol backbone + 0.256429 C16:0 chain + 0.282467 C18:1 chain in the cytoplasm. 1-phosphatidyl-1D-myo-inositol (1-16:0, 2-18:1) [cytoplasm] SLIME rxn, no gene assigned. pseudo-reaction part of the SLIMEr formalism (PR #112); units in mg/gDWh
- 1-phosphatidyl-1D-myo-inositol (1-16:1, 2-18:1) => 0.835066 1-phosphatidyl-1D-myo-inositol backbone + 0.254413 C16:1 chain + 0.282467 C18:1 chain in the cytoplasm. 1-phosphatidyl-1D-myo-inositol (1-16:1, 2-18:1) [cytoplasm] SLIME rxn, no gene assigned. pseudo-reaction part of the SLIMEr formalism (PR #112); units in mg/gDWh
- 1-phosphatidyl-1D-myo-inositol (1-18:0, 2-18:1) => 0.865136 1-phosphatidyl-1D-myo-inositol backbone + 0.284483 C18:0 chain + 0.282467 C18:1 chain in the cytoplasm. 1-phosphatidyl-1D-myo-inositol (1-18:0, 2-18:1) [cytoplasm] SLIME rxn, no gene assigned. pseudo-reaction part of the SLIMEr formalism (PR #112); units in mg/gDWh
- 1-phosphatidyl-1D-myo-inositol (1-18:1, 2-18:1) => 0.86312 1-phosphatidyl-1D-myo-inositol backbone + 0.564934 C18:1 chain in the cytoplasm. 1-phosphatidyl-1D-myo-inositol (1-18:1, 2-18:1) [cytoplasm] SLIME rxn, no gene assigned. pseudo-reaction part of the SLIMEr formalism (PR #112); units in mg/gDWh
- ergosteryl palmitoleate [endoplasmic reticulum membrane] => 0.633054 ergosterol ester backbone [endoplasmic reticulum membrane] + 0.254413 C16:1 chain [cytoplasm]. ergosteryl palmitoleate [endoplasmic reticulum membrane] SLIME rxn, no gene assigned. pseudo-reaction part of the SLIMEr formalism (PR #112); units in mg/gDWh
- ergosteryl oleate [endoplasmic reticulum membrane] => 0.661108 ergosterol ester backbone [endoplasmic reticulum membrane] + 0.282467 C18:1 chain [cytoplasm]. ergosteryl oleate [endoplasmic reticulum membrane] SLIME rxn, no gene assigned. pseudo-reaction part of the SLIMEr formalism (PR #112); units in mg/gDWh
- palmitate => 0.255421 fatty acid backbone + 0.256429 C16:0 chain in the cytoplasm. palmitate [cytoplasm] SLIME rxn, no gene assigned. pseudo-reaction part of the SLIMEr formalism (PR #112); units in mg/gDWh
- palmitoleate => 0.253405 fatty acid backbone + 0.254413 C16:1 chain in the cytoplasm. palmitoleate [cytoplasm] SLIME rxn, no gene assigned. pseudo-reaction part of the SLIMEr formalism (PR #112); units in mg/gDWh
- stearate => 0.283475 fatty acid backbone + 0.284483 C18:0 chain in the cytoplasm. stearate [cytoplasm] SLIME rxn, no gene assigned. pseudo-reaction part of the SLIMEr formalism (PR #112); units in mg/gDWh
- oleate => 0.281459 fatty acid backbone + 0.282467 C18:1 chain in the cytoplasm. oleate [cytoplasm] SLIME rxn, no gene assigned. pseudo-reaction part of the SLIMEr formalism (PR #112); units in mg/gDWh
- phosphatidyl-L-serine (1-16:0, 2-16:1) [endoplasmic reticulum membrane] => 0.733964 phosphatidyl-L-serine backbone [endoplasmic reticulum membrane] + 0.256429 C16:0 chain [cytoplasm] + 0.254413 C16:1 chain [cytoplasm]. phosphatidyl-L-serine (1-16:0, 2-16:1) [endoplasmic reticulum membrane] SLIME rxn, no gene assigned. pseudo-reaction part of the SLIMEr formalism (PR #112); units in mg/gDWh
- phosphatidyl-L-serine (1-16:1, 2-16:1) [endoplasmic reticulum membrane] => 0.731948 phosphatidyl-L-serine backbone [endoplasmic reticulum membrane] + 0.508826 C16:1 chain [cytoplasm]. phosphatidyl-L-serine (1-16:1, 2-16:1) [endoplasmic reticulum membrane] SLIME rxn, no gene assigned. pseudo-reaction part of the SLIMEr formalism (PR #112); units in mg/gDWh
- phosphatidyl-L-serine (1-18:0, 2-16:1) [endoplasmic reticulum membrane] => 0.762018 phosphatidyl-L-serine backbone [endoplasmic reticulum membrane] + 0.254413 C16:1 chain [cytoplasm] + 0.284483 C18:0 chain [cytoplasm]. phosphatidyl-L-serine (1-18:0, 2-16:1) [endoplasmic reticulum membrane] SLIME rxn, no gene assigned. pseudo-reaction part of the SLIMEr formalism (PR #112); units in mg/gDWh
- phosphatidyl-L-serine (1-18:1, 2-16:1) [endoplasmic reticulum membrane] => 0.760002 phosphatidyl-L-serine backbone [endoplasmic reticulum membrane] + 0.254413 C16:1 chain [cytoplasm] + 0.282467 C18:1 chain [cytoplasm]. phosphatidyl-L-serine (1-18:1, 2-16:1) [endoplasmic reticulum membrane] SLIME rxn, no gene assigned. pseudo-reaction part of the SLIMEr formalism (PR #112); units in mg/gDWh
- phosphatidyl-L-serine (1-16:0, 2-18:1) [endoplasmic reticulum membrane] => 0.762018 phosphatidyl-L-serine backbone [endoplasmic reticulum membrane] + 0.256429 C16:0 chain [cytoplasm] + 0.282467 C18:1 chain [cytoplasm]. phosphatidyl-L-serine (1-16:0, 2-18:1) [endoplasmic reticulum membrane] SLIME rxn, no gene assigned. pseudo-reaction part of the SLIMEr formalism (PR #112); units in mg/gDWh
- phosphatidyl-L-serine (1-16:1, 2-18:1) [endoplasmic reticulum membrane] => 0.760002 phosphatidyl-L-serine backbone [endoplasmic reticulum membrane] + 0.254413 C16:1 chain [cytoplasm] + 0.282467 C18:1 chain [cytoplasm]. phosphatidyl-L-serine (1-16:1, 2-18:1) [endoplasmic reticulum membrane] SLIME rxn, no gene assigned. pseudo-reaction part of the SLIMEr formalism (PR #112); units in mg/gDWh
- phosphatidyl-L-serine (1-18:0, 2-18:1) [endoplasmic reticulum membrane] => 0.790072 phosphatidyl-L-serine backbone [endoplasmic reticulum membrane] + 0.284483 C18:0 chain [cytoplasm] + 0.282467 C18:1 chain [cytoplasm]. phosphatidyl-L-serine (1-18:0, 2-18:1) [endoplasmic reticulum membrane] SLIME rxn, no gene assigned. pseudo-reaction part of the SLIMEr formalism (PR #112); units in mg/gDWh
- phosphatidyl-L-serine (1-18:1, 2-18:1) [endoplasmic reticulum membrane] => 0.788056 phosphatidyl-L-serine backbone [endoplasmic reticulum membrane] + 0.564934 C18:1 chain [cytoplasm]. phosphatidyl-L-serine (1-18:1, 2-18:1) [endoplasmic reticulum membrane] SLIME rxn, no gene assigned. pseudo-reaction part of the SLIMEr formalism (PR #112); units in mg/gDWh
- phosphatidylcholine (1-16:0, 2-16:1) [endoplasmic reticulum membrane] => 0.732035 phosphatidylcholine backbone [endoplasmic reticulum membrane] + 0.256429 C16:0 chain [cytoplasm] + 0.254413 C16:1 chain [cytoplasm]. phosphatidylcholine (1-16:0, 2-16:1) [endoplasmic reticulum membrane] SLIME rxn, no gene assigned. pseudo-reaction part of the SLIMEr formalism (PR #112); units in mg/gDWh
- phosphatidylcholine (1-16:1, 2-16:1) [endoplasmic reticulum membrane] => 0.730019 phosphatidylcholine backbone [endoplasmic reticulum membrane] + 0.508826 C16:1 chain [cytoplasm]. phosphatidylcholine (1-16:1, 2-16:1) [endoplasmic reticulum membrane] SLIME rxn, no gene assigned. pseudo-reaction part of the SLIMEr formalism (PR #112); units in mg/gDWh
- phosphatidylcholine (1-18:0, 2-16:1) [endoplasmic reticulum membrane] => 0.744089 phosphatidylcholine backbone [endoplasmic reticulum membrane] + 0.254413 C16:1 chain [cytoplasm] + 0.284483 C18:0 chain [cytoplasm]. phosphatidylcholine (1-18:0, 2-16:1) [endoplasmic reticulum membrane] SLIME rxn, no gene assigned. pseudo-reaction part of the SLIMEr formalism (PR #112); units in mg/gDWh
- phosphatidylcholine (1-18:1, 2-16:1) [endoplasmic reticulum membrane] => 0.742074 phosphatidylcholine backbone [endoplasmic reticulum membrane] + 0.254413 C16:1 chain [cytoplasm] + 0.282467 C18:1 chain [cytoplasm]. phosphatidylcholine (1-18:1, 2-16:1) [endoplasmic reticulum membrane] SLIME rxn, no gene assigned. pseudo-reaction part of the SLIMEr formalism (PR #112); units in mg/gDWh
- phosphatidylcholine (1-16:0, 2-18:1) [endoplasmic reticulum membrane] => 0.760089 phosphatidylcholine backbone [endoplasmic reticulum membrane] + 0.256429 C16:0 chain [cytoplasm] + 0.282467 C18:1 chain [cytoplasm]. phosphatidylcholine (1-16:0, 2-18:1) [endoplasmic reticulum membrane] SLIME rxn, no gene assigned. pseudo-reaction part of the SLIMEr formalism (PR #112); units in mg/gDWh
- phosphatidylcholine (1-16:1, 2-18:1) [endoplasmic reticulum membrane] => 0.758073 phosphatidylcholine backbone [endoplasmic reticulum membrane] + 0.254413 C16:1 chain [cytoplasm] + 0.282467 C18:1 chain [cytoplasm]. phosphatidylcholine (1-16:1, 2-18:1) [endoplasmic reticulum membrane] SLIME rxn, no gene assigned. pseudo-reaction part of the SLIMEr formalism (PR #112); units in mg/gDWh
- phosphatidylcholine (1-18:0, 2-18:1) [endoplasmic reticulum membrane] => 0.772143 phosphatidylcholine backbone [endoplasmic reticulum membrane] + 0.284483 C18:0 chain [cytoplasm] + 0.282467 C18:1 chain [cytoplasm]. phosphatidylcholine (1-18:0, 2-18:1) [endoplasmic reticulum membrane] SLIME rxn, no gene assigned. pseudo-reaction part of the SLIMEr formalism (PR #112); units in mg/gDWh
- phosphatidylcholine (1-18:1, 2-18:1) [endoplasmic reticulum membrane] => 0.770127 phosphatidylcholine backbone [endoplasmic reticulum membrane] + 0.564934 C18:1 chain [cytoplasm]. phosphatidylcholine (1-18:1, 2-18:1) [endoplasmic reticulum membrane] SLIME rxn, no gene assigned. pseudo-reaction part of the SLIMEr formalism (PR #112); units in mg/gDWh
- phosphatidylethanolamine (1-16:0, 2-16:1) [endoplasmic reticulum membrane] => 0.689954 phosphatidylethanolamine backbone [endoplasmic reticulum membrane] + 0.256429 C16:0 chain [cytoplasm] + 0.254413 C16:1 chain [cytoplasm]. phosphatidylethanolamine (1-16:0, 2-16:1) [endoplasmic reticulum membrane] SLIME rxn, no gene assigned. pseudo-reaction part of the SLIMEr formalism (PR #112); units in mg/gDWh
- phosphatidylethanolamine (1-16:1, 2-16:1) [endoplasmic reticulum membrane] => 0.687939 phosphatidylethanolamine backbone [endoplasmic reticulum membrane] + 0.508826 C16:1 chain [cytoplasm]. phosphatidylethanolamine (1-16:1, 2-16:1) [endoplasmic reticulum membrane] SLIME rxn, no gene assigned. pseudo-reaction part of the SLIMEr formalism (PR #112); units in mg/gDWh
- phosphatidylethanolamine (1-18:0, 2-16:1) [endoplasmic reticulum membrane] => 0.718008 phosphatidylethanolamine backbone [endoplasmic reticulum membrane] + 0.254413 C16:1 chain [cytoplasm] + 0.284483 C18:0 chain [cytoplasm]. phosphatidylethanolamine (1-18:0, 2-16:1) [endoplasmic reticulum membrane] SLIME rxn, no gene assigned. pseudo-reaction part of the SLIMEr formalism (PR #112); units in mg/gDWh
- phosphatidylethanolamine (1-18:1, 2-16:1) [endoplasmic reticulum membrane] => 0.715992 phosphatidylethanolamine backbone [endoplasmic reticulum membrane] + 0.254413 C16:1 chain [cytoplasm] + 0.282467 C18:1 chain [cytoplasm]. phosphatidylethanolamine (1-18:1, 2-16:1) [endoplasmic reticulum membrane] SLIME rxn, no gene assigned. pseudo-reaction part of the SLIMEr formalism (PR #112); units in mg/gDWh
- phosphatidylethanolamine (1-16:0, 2-18:1) [endoplasmic reticulum membrane] => 0.718008 phosphatidylethanolamine backbone [endoplasmic reticulum membrane] + 0.256429 C16:0 chain [cytoplasm] + 0.282467 C18:1 chain [cytoplasm]. phosphatidylethanolamine (1-16:0, 2-18:1) [endoplasmic reticulum membrane] SLIME rxn, no gene assigned. pseudo-reaction part of the SLIMEr formalism (PR #112); units in mg/gDWh
- phosphatidylethanolamine (1-16:1, 2-18:1) [endoplasmic reticulum membrane] => 0.715992 phosphatidylethanolamine backbone [endoplasmic reticulum membrane] + 0.254413 C16:1 chain [cytoplasm] + 0.282467 C18:1 chain [cytoplasm]. phosphatidylethanolamine (1-16:1, 2-18:1) [endoplasmic reticulum membrane] SLIME rxn, no gene assigned. pseudo-reaction part of the SLIMEr formalism (PR #112); units in mg/gDWh
- phosphatidylethanolamine (1-18:0, 2-18:1) [endoplasmic reticulum membrane] => 0.746062 phosphatidylethanolamine backbone [endoplasmic reticulum membrane] + 0.284483 C18:0 chain [cytoplasm] + 0.282467 C18:1 chain [cytoplasm]. phosphatidylethanolamine (1-18:0, 2-18:1) [endoplasmic reticulum membrane] SLIME rxn, no gene assigned. pseudo-reaction part of the SLIMEr formalism (PR #112); units in mg/gDWh
- phosphatidylethanolamine (1-18:1, 2-18:1) [endoplasmic reticulum membrane] => 0.744046 phosphatidylethanolamine backbone [endoplasmic reticulum membrane] + 0.564934 C18:1 chain [cytoplasm]. phosphatidylethanolamine (1-18:1, 2-18:1) [endoplasmic reticulum membrane] SLIME rxn, no gene assigned. pseudo-reaction part of the SLIMEr formalism (PR #112); units in mg/gDWh
- triglyceride (1-16:0, 2-16:1, 3-16:0) [endoplasmic reticulum membrane] => 0.80532 triglyceride backbone [endoplasmic reticulum membrane] + 0.512858 C16:0 chain [cytoplasm] + 0.254413 C16:1 chain [cytoplasm]. triglyceride (1-16:0, 2-16:1, 3-16:0) [endoplasmic reticulum membrane] SLIME rxn, no gene assigned. pseudo-reaction part of the SLIMEr formalism (PR #112); units in mg/gDWh
- triglyceride (1-16:0, 2-18:1, 3-16:0) [endoplasmic reticulum membrane] => 0.833373 triglyceride backbone [endoplasmic reticulum membrane] + 0.512858 C16:0 chain [cytoplasm] + 0.282467 C18:1 chain [cytoplasm]. triglyceride (1-16:0, 2-18:1, 3-16:0) [endoplasmic reticulum membrane] SLIME rxn, no gene assigned. pseudo-reaction part of the SLIMEr formalism (PR #112); units in mg/gDWh
- triglyceride (1-16:1, 2-16:1, 3-16:0) [endoplasmic reticulum membrane] => 0.803304 triglyceride backbone [endoplasmic reticulum membrane] + 0.256429 C16:0 chain [cytoplasm] + 0.508826 C16:1 chain [cytoplasm]. triglyceride (1-16:1, 2-16:1, 3-16:0) [endoplasmic reticulum membrane] SLIME rxn, no gene assigned. pseudo-reaction part of the SLIMEr formalism (PR #112); units in mg/gDWh
- triglyceride (1-16:1, 2-18:1, 3-16:0) [endoplasmic reticulum membrane] => 0.831358 triglyceride backbone [endoplasmic reticulum membrane] + 0.256429 C16:0 chain [cytoplasm] + 0.254413 C16:1 chain [cytoplasm] + 0.282467 C18:1 chain [cytoplasm]. triglyceride (1-16:1, 2-18:1, 3-16:0) [endoplasmic reticulum membrane] SLIME rxn, no gene assigned. pseudo-reaction part of the SLIMEr formalism (PR #112); units in mg/gDWh
- triglyceride (1-18:0, 2-16:1, 3-16:0) [endoplasmic reticulum membrane] => 0.833373 triglyceride backbone [endoplasmic reticulum membrane] + 0.256429 C16:0 chain [cytoplasm] + 0.254413 C16:1 chain [cytoplasm] + 0.284483 C18:0 chain [cytoplasm]. triglyceride (1-18:0, 2-16:1, 3-16:0) [endoplasmic reticulum membrane] SLIME rxn, no gene assigned. pseudo-reaction part of the SLIMEr formalism (PR #112); units in mg/gDWh
- triglyceride (1-18:0, 2-18:1, 3-16:0) [endoplasmic reticulum membrane] => 0.861427 triglyceride backbone [endoplasmic reticulum membrane] + 0.256429 C16:0 chain [cytoplasm] + 0.284483 C18:0 chain [cytoplasm] + 0.282467 C18:1 chain [cytoplasm]. triglyceride (1-18:0, 2-18:1, 3-16:0) [endoplasmic reticulum membrane] SLIME rxn, no gene assigned. pseudo-reaction part of the SLIMEr formalism (PR #112); units in mg/gDWh
- triglyceride (1-18:1, 2-16:1, 3-16:0) [endoplasmic reticulum membrane] => 0.831358 triglyceride backbone [endoplasmic reticulum membrane] + 0.256429 C16:0 chain [cytoplasm] + 0.254413 C16:1 chain [cytoplasm] + 0.282467 C18:1 chain [cytoplasm]. triglyceride (1-18:1, 2-16:1, 3-16:0) [endoplasmic reticulum membrane] SLIME rxn, no gene assigned. pseudo-reaction part of the SLIMEr formalism (PR #112); units in mg/gDWh
- triglyceride (1-18:1, 2-18:1, 3-16:0) [endoplasmic reticulum membrane] => 0.859411 triglyceride backbone [endoplasmic reticulum membrane] + 0.256429 C16:0 chain [cytoplasm] + 0.564934 C18:1 chain [cytoplasm]. triglyceride (1-18:1, 2-18:1, 3-16:0) [endoplasmic reticulum membrane] SLIME rxn, no gene assigned. pseudo-reaction part of the SLIMEr formalism (PR #112); units in mg/gDWh
- triglyceride (1-16:0, 2-16:1, 3-16:1) [endoplasmic reticulum membrane] => 0.803304 triglyceride backbone [endoplasmic reticulum membrane] + 0.256429 C16:0 chain [cytoplasm] + 0.508826 C16:1 chain [cytoplasm]. triglyceride (1-16:0, 2-16:1, 3-16:1) [endoplasmic reticulum membrane] SLIME rxn, no gene assigned. pseudo-reaction part of the SLIMEr formalism (PR #112); units in mg/gDWh
- triglyceride (1-16:0, 2-18:1, 3-16:1) [endoplasmic reticulum membrane] => 0.831358 triglyceride backbone [endoplasmic reticulum membrane] + 0.256429 C16:0 chain [cytoplasm] + 0.254413 C16:1 chain [cytoplasm] + 0.282467 C18:1 chain [cytoplasm]. triglyceride (1-16:0, 2-18:1, 3-16:1) [endoplasmic reticulum membrane] SLIME rxn, no gene assigned. pseudo-reaction part of the SLIMEr formalism (PR #112); units in mg/gDWh
- triglyceride (1-16:1, 2-16:1, 3-16:1) [endoplasmic reticulum membrane] => 0.801288 triglyceride backbone [endoplasmic reticulum membrane] + 0.763239 C16:1 chain [cytoplasm]. triglyceride (1-16:1, 2-16:1, 3-16:1) [endoplasmic reticulum membrane] SLIME rxn, no gene assigned. pseudo-reaction part of the SLIMEr formalism (PR #112); units in mg/gDWh
- triglyceride (1-16:1, 2-18:1, 3-16:1) [endoplasmic reticulum membrane] => 0.829342 triglyceride backbone [endoplasmic reticulum membrane] + 0.508826 C16:1 chain [cytoplasm] + 0.282467 C18:1 chain [cytoplasm]. triglyceride (1-16:1, 2-18:1, 3-16:1) [endoplasmic reticulum membrane] SLIME rxn, no gene assigned. pseudo-reaction part of the SLIMEr formalism (PR #112); units in mg/gDWh
- triglyceride (1-18:0, 2-16:1, 3-16:1) [endoplasmic reticulum membrane] => 0.831358 triglyceride backbone [endoplasmic reticulum membrane] + 0.508826 C16:1 chain [cytoplasm] + 0.284483 C18:0 chain [cytoplasm]. triglyceride (1-18:0, 2-16:1, 3-16:1) [endoplasmic reticulum membrane] SLIME rxn, no gene assigned. pseudo-reaction part of the SLIMEr formalism (PR #112); units in mg/gDWh
- triglyceride (1-18:0, 2-18:1, 3-16:1) [endoplasmic reticulum membrane] => 0.859411 triglyceride backbone [endoplasmic reticulum membrane] + 0.254413 C16:1 chain [cytoplasm] + 0.284483 C18:0 chain [cytoplasm] + 0.282467 C18:1 chain [cytoplasm]. triglyceride (1-18:0, 2-18:1, 3-16:1) [endoplasmic reticulum membrane] SLIME rxn, no gene assigned. pseudo-reaction part of the SLIMEr formalism (PR #112); units in mg/gDWh
- triglyceride (1-18:1, 2-16:1, 3-16:1) [endoplasmic reticulum membrane] => 0.829342 triglyceride backbone [endoplasmic reticulum membrane] + 0.508826 C16:1 chain [cytoplasm] + 0.282467 C18:1 chain [cytoplasm]. triglyceride (1-18:1, 2-16:1, 3-16:1) [endoplasmic reticulum membrane] SLIME rxn, no gene assigned. pseudo-reaction part of the SLIMEr formalism (PR #112); units in mg/gDWh
- triglyceride (1-18:1, 2-18:1, 3-16:1) [endoplasmic reticulum membrane] => 0.857395 triglyceride backbone [endoplasmic reticulum membrane] + 0.254413 C16:1 chain [cytoplasm] + 0.564934 C18:1 chain [cytoplasm]. triglyceride (1-18:1, 2-18:1, 3-16:1) [endoplasmic reticulum membrane] SLIME rxn, no gene assigned. pseudo-reaction part of the SLIMEr formalism (PR #112); units in mg/gDWh
- triglyceride (1-16:0, 2-16:1, 3-18:0) [endoplasmic reticulum membrane] => 0.833373 triglyceride backbone [endoplasmic reticulum membrane] + 0.256429 C16:0 chain [cytoplasm] + 0.254413 C16:1 chain [cytoplasm] + 0.284483 C18:0 chain [cytoplasm]. triglyceride (1-16:0, 2-16:1, 3-18:0) [endoplasmic reticulum membrane] SLIME rxn, no gene assigned. pseudo-reaction part of the SLIMEr formalism (PR #112); units in mg/gDWh
- triglyceride (1-16:0, 2-18:1, 3-18:0) [endoplasmic reticulum membrane] => 0.861427 triglyceride backbone [endoplasmic reticulum membrane] + 0.256429 C16:0 chain [cytoplasm] + 0.284483 C18:0 chain [cytoplasm] + 0.282467 C18:1 chain [cytoplasm]. triglyceride (1-16:0, 2-18:1, 3-18:0) [endoplasmic reticulum membrane] SLIME rxn, no gene assigned. pseudo-reaction part of the SLIMEr formalism (PR #112); units in mg/gDWh
- triglyceride (1-16:1, 2-16:1, 3-18:0) [endoplasmic reticulum membrane] => 0.831358 triglyceride backbone [endoplasmic reticulum membrane] + 0.508826 C16:1 chain [cytoplasm] + 0.284483 C18:0 chain [cytoplasm]. triglyceride (1-16:1, 2-16:1, 3-18:0) [endoplasmic reticulum membrane] SLIME rxn, no gene assigned. pseudo-reaction part of the SLIMEr formalism (PR #112); units in mg/gDWh
- triglyceride (1-16:1, 2-18:1, 3-18:0) [endoplasmic reticulum membrane] => 0.859411 triglyceride backbone [endoplasmic reticulum membrane] + 0.254413 C16:1 chain [cytoplasm] + 0.284483 C18:0 chain [cytoplasm] + 0.282467 C18:1 chain [cytoplasm]. triglyceride (1-16:1, 2-18:1, 3-18:0) [endoplasmic reticulum membrane] SLIME rxn, no gene assigned. pseudo-reaction part of the SLIMEr formalism (PR #112); units in mg/gDWh
- triglyceride (1-18:0, 2-16:1, 3-18:0) [endoplasmic reticulum membrane] => 0.861427 triglyceride backbone [endoplasmic reticulum membrane] + 0.254413 C16:1 chain [cytoplasm] + 0.568965 C18:0 chain [cytoplasm]. triglyceride (1-18:0, 2-16:1, 3-18:0) [endoplasmic reticulum membrane] SLIME rxn, no gene assigned. pseudo-reaction part of the SLIMEr formalism (PR #112); units in mg/gDWh
- triglyceride (1-18:0, 2-18:1, 3-18:0) [endoplasmic reticulum membrane] => 0.889481 triglyceride backbone [endoplasmic reticulum membrane] + 0.568965 C18:0 chain [cytoplasm] + 0.282467 C18:1 chain [cytoplasm]. triglyceride (1-18:0, 2-18:1, 3-18:0) [endoplasmic reticulum membrane] SLIME rxn, no gene assigned. pseudo-reaction part of the SLIMEr formalism (PR #112); units in mg/gDWh
- triglyceride (1-18:1, 2-16:1, 3-18:0) [endoplasmic reticulum membrane] => 0.859411 triglyceride backbone [endoplasmic reticulum membrane] + 0.254413 C16:1 chain [cytoplasm] + 0.284483 C18:0 chain [cytoplasm] + 0.282467 C18:1 chain [cytoplasm]. triglyceride (1-18:1, 2-16:1, 3-18:0) [endoplasmic reticulum membrane] SLIME rxn, no gene assigned. pseudo-reaction part of the SLIMEr formalism (PR #112); units in mg/gDWh
- triglyceride (1-18:1, 2-18:1, 3-18:0) [endoplasmic reticulum membrane] => 0.887465 triglyceride backbone [endoplasmic reticulum membrane] + 0.284483 C18:0 chain [cytoplasm] + 0.564934 C18:1 chain [cytoplasm]. triglyceride (1-18:1, 2-18:1, 3-18:0) [endoplasmic reticulum membrane] SLIME rxn, no gene assigned. pseudo-reaction part of the SLIMEr formalism (PR #112); units in mg/gDWh
- triglyceride (1-16:0, 2-16:1, 3-18:1) [endoplasmic reticulum membrane] => 0.831358 triglyceride backbone [endoplasmic reticulum membrane] + 0.256429 C16:0 chain [cytoplasm] + 0.254413 C16:1 chain [cytoplasm] + 0.282467 C18:1 chain [cytoplasm]. triglyceride (1-16:0, 2-16:1, 3-18:1) [endoplasmic reticulum membrane] SLIME rxn, no gene assigned. pseudo-reaction part of the SLIMEr formalism (PR #112); units in mg/gDWh

Subsystem: SLIME reaction